Generated by homology with MetaCyc database (JunGeng/Microbiota-D3): glutaryl-CoA degradation
Organism: Anaerobutyricum hallii DSM 3353
3 reactions and 3 genes.

- 2 acetyl-CoA <=> acetoacetyl-CoA + CoA in the system. acetyl-CoA C-acetyltransferase;acetoacetyl-CoA thiolase;acetyl-CoA acetyltransferase;acetoacetyl-CoA beta-ketothiolase (EC 2.3.1.9), encoded by KDJ91_RS14535. Rhea 21039; KEGG R00238.
- NAD+ + (S)-3-hydroxybutanoyl-CoA <=> acetoacetyl-CoA + NADH + H+ in the system. (S)-3-hydroxybutyryl-CoA dehydrogenase;hydroxybutyryl-coA dehydrogenase;(S)-3-hydroxybutanoyl-CoA dehydrogeanse (EC 1.1.1.35), encoded by KDJ91_RS14525. Rhea 30802; KEGG R01975.
- (S)-3-hydroxybutanoyl-CoA <=> crotonyl-CoA + H2O in the system. crotonyl-CoA hydratase;(S)-3-hydroxybutanoyl-CoA hydratase;crotonase;(S)-3-hydroxybutanoyl-CoA hydro-lyase (crotonoyl-CoA-forming);3-hydroxybutyryl-CoA dehydratase (EC 4.2.1.150), encoded by KDJ91_RS14530. Rhea 26561; KEGG R03026.

Genes: KDJ91_RS14535, KDJ91_RS14530, KDJ91_RS14525